Organism: Bos taurus
Category: Metabolic
Propagated by homology from PW027310

Description
A triglyceride (TG, triacylglycerol, TAG, or triacylglyceride) is an ester derived from glycerol and three fatty acids. Triglycerides are the main constituents of body fat in humans and other animals, as well as vegetable fat. They are also present in the blood to enable the bidirectional transference of adipose fat and blood glucose from the liver, and are a major component of human skin oils. (Wikipedia) De novo biosynthesis of triglycerides is also known as the phosphatidic acid pathway, and it is mainly associated with the liver and adipose tissue. All membrane-localized enzymes are coloured dark green in the image. First, dihydroxyacetone phosphate (or glycerone phosphate) from glycolysis is used by the cytosolic enzyme glycerol-3-phosphate dehydrogenase [NAD(+)] to synthesize sn-glycerol 3-phosphate. Second, the mitochondrial outer membrane enzyme glycerol-3-phosphate acyltransferase esterifies an acyl-group to the sn-1 position of sn-glycerol 3-phosphate to form 1-acyl-sn-glycerol 3-phosphate (lysophosphatidic acid or LPA). The next three steps are localized to the endoplasmic reticulum membrane. The enzyme 1-acyl-sn-glycerol-3-phosphate acyltransferase converts LPA into phosphatidic acid (1,2-diacyl-sn-glycerol 3-phosphate) by esterifying an acyl-group to the sn-2 position of the glycerol backbone. Next, magnesium-dependent phosphatidate phosphatase catalyzes the conversion of phosphatidic acid into diacylglycerol. Last, the enzyme diacylglycerol O-acyltransferase synthesizes triacylglycerol from diacylglycerol and a fatty acyl-CoA.

Proteins
Glycerol-3-phosphate dehydrogenase [NAD(+)], cytoplasmic (GPD1, Q5EA88)

Metabolites
Coenzyme A; DG(21:0/22:0/0:0); Dihydroxyacetone phosphate; Docosanoyl-CoA; Glycerol 3-phosphate; Heneicosanoyl-CoA; Hydrogen Ion; LysoPA(21:0/0:0); NAD; NADH; PA(21:0/22:0); Phosphate; Tetradecanoyl-CoA ; TG(21:0/22:0/14:0); Water

Reactions among these elements
1. Dihydroxyacetone phosphate + NADH => Glycerol 3-phosphate + NAD; catalyst: Glycerol-3-phosphate dehydrogenase [NAD(+)], cytoplasmic (GPD1)
2. Heneicosanoyl-CoA + Glycerol 3-phosphate => Coenzyme A + LysoPA(21:0/0:0); catalyst: Glycerol-3-phosphate acyltransferase (GNPAT)
3. LysoPA(21:0/0:0) + Docosanoyl-CoA => Coenzyme A + PA(21:0/22:0); catalyst: 1-Acyl-sn-glycerol-3-phosphate acyltransferase (AGPAT1)
4. PA(21:0/22:0) + Water => DG(21:0/22:0/0:0) + Phosphate; catalyst: Phosphatidate phosphatase
5. DG(21:0/22:0/0:0) + Tetradecanoyl-CoA  => TG(21:0/22:0/14:0) + Coenzyme A; catalyst: Diacylglycerol O-acyltransferase

Pathway: De Novo Triacylglycerol Biosynthesis TG(21:0/22:0/14:0) (PW160052)